# Cardiolipin Biosynthesis CL(13:0/13:0/i-14:0/i-22:0) (SMP0225373)

Organism: Homo sapiens
Category: Metabolite Pathway / Metabolic

## Summary
Cardiolipin (CL) is an important component of the inner mitochondrial membrane where it constitutes about 20% of the total lipid composition. It is essential for the optimal function of numerous enzymes that are involved in mitochondrial energy metabolism (Wikipedia). Cardiolipin biosynthesis occurs mainly in the mitochondria, but there also exists an alternative synthesis route for CDP-diacylglycerol that takes place in the endoplasmic reticulum. This second route may supplement this pathway. All membrane-localized enzymes are coloured dark green in the image. First, dihydroxyacetone phosphate (or glycerone phosphate) from glycolysis is used by the cytosolic enzyme glycerol-3-phosphate dehydrogenase [NAD(+)] to synthesize sn-glycerol 3-phosphate. Second, the mitochondrial outer membrane enzyme glycerol-3-phosphate acyltransferase esterifies an acyl-group to the sn-1 position of sn-glycerol 3-phosphate to form 1-acyl-sn-glycerol 3-phosphate (lysophosphatidic acid or LPA). Third, the enzyme 1-acyl-sn-glycerol-3-phosphate acyltransferase converts LPA into phosphatidic acid (PA or 1,2-diacyl-sn-glycerol 3-phosphate) by esterifying an acyl-group to the sn-2 position of the glycerol backbone. PA is then transferred to the inner mitochondrial membrane to continue cardiolipin synthesis. Fourth, magnesium-dependent phosphatidate cytidylyltransferase catalyzes the conversion of PA into CDP-diacylglycerol. Fifth, CDP-diacylglycerol--glycerol-3-phosphate 3-phosphatidyltransferase synthesizes phosphatidylglycerophosphate (PGP). Sixth, phosphatidylglycerophosphatase and protein-tyrosine phosphatase dephosphorylates PGP to form phosphatidylglycerol (PG). Last, cardiolipin synthase catalyzes the synthesis of cardiolipin by transferring a phosphatidyl group from a second CDP-diacylglycerol to PG. It requires a divalent metal cation cofactor.

## Proteins
Glycerol-3-phosphate dehydrogenase [NAD(+)], cytoplasmic (GPD1, P21695); 1-Acyl-sn-glycerol-3-phosphate acyltransferase epsilon (AGPAT5, Q9NUQ2); Phosphatidate cytidylyltransferase 2 (CDS2, O95674); CDP-diacylglycerol--glycerol-3-phosphate 3-phosphatidyltransferase, mitochondrial (PGS1, Q32NB8); Phosphatidylglycerophosphatase and protein-tyrosine phosphatase 1 (PTPMT1, Q8WUK0); Cardiolipin synthase (CRLS1, Q9UJA2); Glycerol-3-phosphate acyltransferase

## Genes in the diagram
GPAM

## Metabolites
CDP-DG(i-14:0/i-22:0); Coenzyme A; Cytidine monophosphate; Cytidine triphosphate; Dihydroxyacetone phosphate; Glycerol 3-phosphate; Hydrogen Ion; NAD; NADH; PG(16:0/16:0); Phosphate; Pyrophosphate; Tridecanoyl-CoA; Water

## Reactions among these elements
1. Dihydroxyacetone phosphate + NADH => Glycerol 3-phosphate + NAD; catalyst: Glycerol-3-phosphate dehydrogenase [NAD(+)], cytoplasmic (GPD1)

## References
PMID 16678169, PMID 21173190, PMID 22409430, PMID 18238778, PMID 16460752, PMID 24549054, PMID 7772607, PMID 14702039, PMID 17974005